One subsystem of bin27.mdl (vicru93/Community-scale-metabolic-modelling-in-AD), a genome-scale metabolic model of an organism or community that the file does not name: 4 reactions and 4 genes.
The model file names no subsystems; reactions are grouped by the subsystem or pathway that their identifiers have in BiGG, VMH, KEGG or MetaCyc, so a group may be only a fragment of its pathway.

- ATP + L-Aspartate + [L-4-(L-arginin-2-N-yl)aspartate]3 → ADP + Phosphate + H+ + cyanophycin primer-L-aspartate in the cytosol. [c0] (EC 6.3.2.29), encoded by bin27.fa_assembly.RAST.CDS.1306 and bin27.fa_assembly.RAST.CDS.1402.
- ATP + L-Arginine + cyanophycin primer-L-aspartate ⇌ ADP + Phosphate + [L-4-(L-arginin-2-N-yl)aspartic acid]n in the cytosol. [c0] (EC 6.3.2.30), encoded by bin27.fa_assembly.RAST.CDS.1306 and bin27.fa_assembly.RAST.CDS.1402.
- ATP + L-Aspartate + [L-4-(L-arginin-2-N-yl)aspartic acid]n ⇌ ADP + Phosphate + Cyanophycin-aspartate in the cytosol. CphA (ambiguous) (EC 6.3.2.29), encoded by bin27.fa_assembly.RAST.CDS.1306 and bin27.fa_assembly.RAST.CDS.1402.
- H2O + [L-4-(L-arginin-2-N-yl)aspartic acid]n ⇌ (2S)-2-{[(3S)-3-azaniumyl-3-carboxylatopropanoyl]amino}-5-{[azaniumyl(imino)methyl]amino}pentanoate in the cytosol. [c0] (EC 3.4.15.6), encoded by bin27.fa_assembly.RAST.CDS.1403 and bin27.fa_assembly.RAST.CDS.1403_mRNA.

Genes: bin27.fa_assembly.RAST.CDS.1306, bin27.fa_assembly.RAST.CDS.1402, bin27.fa_assembly.RAST.CDS.1403, bin27.fa_assembly.RAST.CDS.1403_mRNA

Subsystem: cyanophycin metabolism